A KEGG organism pathway
Organism: Salinibacterium sp. UTAS2018 (Prokaryotes > Bacteria > Actinomycetota > Salinibacterium)
The steps and any description are KEGG's general ones. This genome's genes are matched to them by orthology.
Only part of this genome's gene assignments is listed here.

[Reactions]
- L-Methionine => S-Adenosyl-L-methionine. Orthophosphate + Diphosphate + S-Adenosyl-L-methionine <=> ATP + L-Methionine + H2O (R00177, EC 2.5.1.6). Catalysed by S-adenosylmethionine synthetase: ESZ53_02905.
- cis-beta-D-Glucosyl-2-hydroxycinnamate => cis-2-Hydroxycinnamate. cis-beta-D-Glucosyl-2-hydroxycinnamate + H2O <=> cis-2-Hydroxycinnamate + D-Glucose (R04998, EC 3.2.1.21). Catalysed by beta-glucosidase: ESZ53_08430; beta-glucosidase: ESZ53_10120, ESZ53_14095.

The pathway described above: Biosynthesis of various plant secondary metabolites - Salinibacterium sp. UTAS2018
KEGG pathway sala00999
Class: Metabolism > Biosynthesis of other secondary metabolites
